Lactobacillus delbrueckii subsp. lactis strain CNRZ333 (Tjmoutinho/Lactobacillus): D-Glutamine and D-glutamate metabolism
Organism: Lactobacillus delbrueckii subsp. lactis
3 reactions and 3 genes.
The model file names no subsystems; reactions are grouped by the subsystem or pathway that their identifiers have in BiGG, VMH, KEGG or MetaCyc, so a group may be only a fragment of its pathway.

- L-Glutamate <=> D-Glutamate in the cytosol. glutamate racemase (EC 5.1.1.3), encoded by 29397_._9_._peg_._1730 or 29397_._9_._peg_._703.
- ATP + D-Glutamate + UDP-N-acetylmuramoyl-L-alanine => ADP + Phosphate + H+ + UDP-N-acetylmuramoyl-L-alanyl-D-glutamate in the cytosol. UDP-N-acetylmuramoyl-L-alanine:D-glutamate ligase(ADP-forming) (EC 6.3.2.9), encoded by 29397_._9_._peg_._1273.
- ATP + L-Alanine + UDP-MurNAc => ADP + Phosphate + H+ + UDP-N-acetylmuramoyl-L-alanine in the cytosol. UDP-N-acetylmuramate:L-alanine ligase (ADP-forming) (EC 6.3.2.8), no gene assigned.